157 (SBRG/bigg_models): Transport, Outer Membrane Porin (part 2 of 2)
Organism: an organism or community that the file does not name
271 reactions and 6 genes.

reaction | equation | compartment | EC | gene rule | PMID
Glycerol-3-phosphate transport via diffusion (extracellular to periplasm) | Glycerol 3-phosphate [extracellular] <=> Glycerol 3-phosphate [periplasm] | several | - | NRG857_01310 or NRG857_04245 or NRG857_06915 or NRG857_11240 | -
D-glycerate transport via diffusion (extracellular to periplasm) | (R)-Glycerate [extracellular] <=> (R)-Glycerate [periplasm] | several | - | NRG857_01310 or NRG857_04245 or NRG857_06915 or NRG857_11240 | -
Glycolate transport via diffusion (extracellular to periplasm) | Glycolate [extracellular] <=> Glycolate [periplasm] | several | - | NRG857_01310 or NRG857_04245 or NRG857_06915 or NRG857_11240 | -
Glycerol transport via diffusion (extracellular to periplasm) | Glycerol [extracellular] <=> Glycerol [periplasm] | several | - | NRG857_01310 or NRG857_04245 or NRG857_06915 or NRG857_11240 | -
Glycine transport via diffusion (extracellular to periplasm) | Glycine [extracellular] <=> Glycine [periplasm] | several | - | NRG857_01310 or NRG857_04245 or NRG857_06915 or NRG857_11240 | -
GMP transport via diffusion (extracellular to periplasm) | GMP [extracellular] <=> GMP [periplasm] | several | - | NRG857_06915 or NRG857_11240 or NRG857_01310 or NRG857_04245 | -
Guanosine transport via diffusion (extracellular to periplasm) | Guanosine [extracellular] <=> Guanosine [periplasm] | several | - | NRG857_01310 or NRG857_04245 or NRG857_06915 or NRG857_11240 | -
Glutathione (ox) transport via diffusion (extracellular to periplasm) | Oxidized glutathione [extracellular] <=> Oxidized glutathione [periplasm] | several | - | NRG857_01310 or NRG857_04245 or NRG857_06915 or NRG857_11240 | -
Glutathione transport via diffusion (extracellular to periplasm) | Reduced glutathione [extracellular] <=> Reduced glutathione [periplasm] | several | - | NRG857_01310 or NRG857_04245 or NRG857_06915 or NRG857_11240 | -
GTP transport via diffusion (extracellular to periplasm) | GTP [extracellular] <=> GTP [periplasm] | several | - | NRG857_01310 or NRG857_04245 or NRG857_06915 or NRG857_11240 | -
Hydrogen peroxide transport via diffusion (external) | Hydrogen peroxide [extracellular] <=> Hydrogen peroxide [periplasm] | several | - | NRG857_01310 or NRG857_04245 or NRG857_06915 or NRG857_11240 | -
H2O transport via diffusion (extracellular to periplasm) | H2O [extracellular] <=> H2O [periplasm] | several | - | NRG857_04350 or NRG857_11240 or NRG857_01310 or NRG857_06770 or NRG857_06915 or NRG857_04245 (can also be spontaneous) | -
H2s transport via diffusion (extracellular to periplasm) | Hydrogen sulfide [extracellular] <=> Hydrogen sulfide [periplasm] | several | - | NRG857_01310 or NRG857_04245 or NRG857_06915 or NRG857_11240 | -
Hydrogen transport via diffusion (extracellular to periplasm) | H2 [extracellular] <=> H2 [periplasm] | several | - | NRG857_01310 or NRG857_04245 or NRG857_06915 or NRG857_11240 | -
3-hydroxycinnamic acid transport via diffusion (extracellular to periplasm) | 3-hydroxycinnamic acid [extracellular] <=> 3-hydroxycinnamic acid [periplasm] | several | - | NRG857_01310 or NRG857_04245 or NRG857_06915 or NRG857_11240 | -
Mercury (Hg+2) transport via diffusion (extracellular to periplasm) | Hg2+ [extracellular] <=> Hg2+ [periplasm] | several | - | NRG857_01310 or NRG857_04245 or NRG857_06915 or NRG857_11240 | -
L-histidine transport via diffusion (extracellular to periplasm) | L-Histidine [extracellular] <=> L-Histidine [periplasm] | several | - | NRG857_01310 or NRG857_04245 or NRG857_06915 or NRG857_11240 | -
L-homoserine transport via diffusion (extracellular to periplasm) | L-Homoserine [extracellular] <=> L-Homoserine [periplasm] | several | - | NRG857_01310 or NRG857_04245 or NRG857_06915 or NRG857_11240 | -
3-(3-hydroxyphenyl)propionate transport via diffusion (extracellular to periplasm) | 3-(3-hydroxy-phenyl)propionate [extracellular] <=> 3-(3-hydroxy-phenyl)propionate [periplasm] | several | - | NRG857_04245 or NRG857_06915 or NRG857_11240 or NRG857_01310 | -
Hexanoate transport via diffusion (extracellular to periplasm) | Hexanoate (n-C6:0) [extracellular] <=> Hexanoate (n-C6:0) [periplasm] | several | - | NRG857_11240 or NRG857_01310 or NRG857_04245 or NRG857_06915 | -
Hypoxanthine transport via diffusion (extracellular to periplasm) | Hypoxanthine [extracellular] <=> Hypoxanthine [periplasm] | several | - | NRG857_01310 or NRG857_04245 or NRG857_06915 or NRG857_11240 | -
Proton transport via diffusion (extracellular to periplasm) | H+ [extracellular] <=> H+ [periplasm] | several | - | NRG857_04245 or NRG857_06915 or NRG857_11240 or NRG857_01310 | -
L-idonate transport via diffusion (extracellular to periplasm) | L-Idonate [extracellular] <=> L-Idonate [periplasm] | several | - | NRG857_01310 or NRG857_04245 or NRG857_06915 or NRG857_11240 | -
L-isoleucine transport via diffusion (extracellular to periplasm) | L-Isoleucine [extracellular] <=> L-Isoleucine [periplasm] | several | - | NRG857_01310 or NRG857_04245 or NRG857_06915 or NRG857_11240 | -
IMP transport via diffusion (extracellular to periplasm) | IMP [extracellular] <=> IMP [periplasm] | several | - | NRG857_01310 or NRG857_04245 or NRG857_06915 or NRG857_11240 | -
Indole transport via diffusion (extracellular to periplasm) | Indole [extracellular] <=> Indole [periplasm] | several | - | NRG857_01310 or NRG857_04245 or NRG857_06915 or NRG857_11240 | -
Inositol transport via diffusion (extracellular to periplasm) | myo-Inositol [extracellular] <=> myo-Inositol [periplasm] | several | - | NRG857_01310 or NRG857_04245 or NRG857_06915 or NRG857_11240 | -
Isethionate transport via diffusion (extracellular to periplasm) | Isethionic acid [extracellular] <=> Isethionic acid [periplasm] | several | - | NRG857_01310 or NRG857_04245 or NRG857_06915 or NRG857_11240 | -
Potassium transport via diffusion (extracellular to periplasm) | potassium [extracellular] <=> potassium [periplasm] | several | - | NRG857_01310 or NRG857_04245 or NRG857_06915 or NRG857_11240 | -
L-LACtex | L-Lactate [extracellular] <=> L-Lactate [periplasm] | several | - | NRG857_04245 or NRG857_06915 or NRG857_11240 or NRG857_01310 | -
L-alanyl-D-glutamate transport via diffusion (extracellular to periplasm) | L-alanine-D-glutamate [extracellular] <=> L-alanine-D-glutamate [periplasm] | several | - | NRG857_11240 or NRG857_06915 or NRG857_01310 or NRG857_04245 | -
L-alanyl-L-glutamate transport via diffusion (extracellular to periplasm) | L-alanine-L-glutamate [extracellular] <=> L-alanine-L-glutamate [periplasm] | several | - | NRG857_11240 or NRG857_06915 or NRG857_01310 or NRG857_04245 | -
Lactose transport via diffusion (extracellular to periplasm) | Lactose [extracellular] <=> Lactose [periplasm] | several | - | NRG857_01310 or NRG857_04245 or NRG857_06915 or NRG857_11240 | -
L-leucine transport via diffusion (extracellular to periplasm) | L-Leucine [extracellular] <=> L-Leucine [periplasm] | several | - | NRG857_01310 or NRG857_04245 or NRG857_06915 or NRG857_11240 | -
Lipoate transport via diffusion (extracellular to periplasm) | Lipoate [extracellular] <=> Lipoate [periplasm] | several | - | NRG857_06915 or NRG857_11240 or NRG857_04245 or NRG857_01310 | -
L-lysine transport via diffusion (extracellular to periplasm) | L-Lysine [extracellular] <=> L-Lysine [periplasm] | several | - | NRG857_01310 or NRG857_04245 or NRG857_06915 or NRG857_11240 | -
L-Lyxose transport via diffusion (extracellular to periplasm) | L-Lyxose [extracellular] <=> L-Lyxose [periplasm] | several | - | NRG857_01310 or NRG857_04245 or NRG857_06915 or NRG857_11240 | -
D-Malate transport via diffusion (extracellular to periplasm) | D-Malate [extracellular] <=> D-Malate [periplasm] | several | - | NRG857_11240 or NRG857_06915 or NRG857_01310 or NRG857_04245 | -
Malate transport via diffusion (extracellular to periplasm) | L-Malate [extracellular] <=> L-Malate [periplasm] | several | - | NRG857_01310 or NRG857_04245 or NRG857_06915 or NRG857_11240 | -
Mannose 6-phosphate transport via diffusion (extracellular to periplasm) | D-Mannose 6-phosphate [extracellular] <=> D-Mannose 6-phosphate [periplasm] | several | - | NRG857_01310 or NRG857_04245 or NRG857_06915 or NRG857_11240 | -
2-O-alpha-mannosyl-D-glycerate transport via diffusion (extracellular to periplasm) | 2(alpha-D-Mannosyl)-D-glycerate [extracellular] <=> 2(alpha-D-Mannosyl)-D-glycerate [periplasm] | several | - | NRG857_01310 or NRG857_04245 or NRG857_06915 or NRG857_11240 | -
D-mannose transport via diffusion (extracellular to periplasm) | D-Mannose [extracellular] <=> D-Mannose [periplasm] | several | - | NRG857_01310 or NRG857_04245 or NRG857_06915 or NRG857_11240 | -
Melibiose transport via diffusion (extracellular to periplasm) | Melibiose [extracellular] <=> Melibiose [periplasm] | several | - | NRG857_01310 or NRG857_04245 or NRG857_06915 or NRG857_11240 | -
Methanol transport via diffusion (extracellular to periplasm) | Methanol [extracellular] <=> Methanol [periplasm] | several | - | NRG857_06915 or NRG857_04245 or NRG857_11240 or NRG857_01310 | -
D-methionine transport via diffusion (extracellular to periplasm) | D-Methionine [extracellular] <=> D-Methionine [periplasm] | several | - | NRG857_01310 or NRG857_04245 or NRG857_06915 or NRG857_11240 | -
L-methionine S-oxide diffusion (extracellular) | L-Methionine Sulfoxide [extracellular] <=> L-Methionine Sulfoxide [periplasm] | several | - | NRG857_01310 or NRG857_04245 or NRG857_06915 or NRG857_11240 | -
L-methionine R-oxide diffusion (extracellular) | L-methionine-R-sulfoxide [extracellular] <=> L-methionine-R-sulfoxide [periplasm] | several | - | NRG857_01310 or NRG857_04245 or NRG857_06915 or NRG857_11240 | -
L-methionine transport via diffusion (extracellular to periplasm) | L-Methionine [extracellular] <=> L-Methionine [periplasm] | several | - | NRG857_01310 or NRG857_04245 or NRG857_06915 or NRG857_11240 | -
Magnesium (Mg+2) transport via diffusion (extracellular to periplasm) | magnesium [extracellular] <=> magnesium [periplasm] | several | - | NRG857_01310 or NRG857_04245 or NRG857_06915 or NRG857_11240 | -
Minocycline transport via diffusion (extracellular to periplasm) | minocycline [extracellular] <=> minocycline [periplasm] | several | - | NRG857_06915 or NRG857_11240 or NRG857_04245 or NRG857_01310 | -
S-methyl-L-methionine transport via diffusion (extracellular to periplasm) | S-Methyl-L-methionine [extracellular] <=> S-Methyl-L-methionine [periplasm] | several | - | NRG857_01310 or NRG857_04245 or NRG857_06915 or NRG857_11240 | -
Mannitol transport via diffusion (extracellular to periplasm) | D-Mannitol [extracellular] <=> D-Mannitol [periplasm] | several | - | NRG857_01310 or NRG857_04245 or NRG857_06915 or NRG857_11240 | -
Manganese (Mn+2) transport via diffusion (extracellular to periplasm) | Mn2+ [extracellular] <=> Mn2+ [periplasm] | several | - | NRG857_01310 or NRG857_04245 or NRG857_06915 or NRG857_11240 | -
Molybdate transport via diffusion (extracellular to periplasm) | Molybdate [extracellular] <=> Molybdate [periplasm] | several | - | NRG857_01310 or NRG857_04245 or NRG857_06915 or NRG857_11240 | -
Methanesulfonate transport via diffusion (extracellular to periplasm) | methanesulfonate [extracellular] <=> methanesulfonate [periplasm] | several | - | NRG857_01310 or NRG857_04245 or NRG857_06915 or NRG857_11240 | -
Nitrious oxide transport via diffusion (extracellular to periplasm) | Nitrous oxide [extracellular] <=> Nitrous oxide [periplasm] | several | - | NRG857_01310 or NRG857_04245 or NRG857_06915 or NRG857_11240 | -
Nicotinic acid transport via diffusion (extracellular to periplasm) | Nicotinate [extracellular] <=> Nicotinate [periplasm] | several | - | NRG857_01310 or NRG857_04245 or NRG857_06915 or NRG857_11240 | -
Sodium transport via diffusion (extracellular to periplasm) | Sodium [extracellular] <=> Sodium [periplasm] | several | - | NRG857_01310 or NRG857_04245 or NRG857_06915 or NRG857_11240 | -
Ammonia transport via diffusion (extracellular to periplasm) | Ammonium [extracellular] <=> Ammonium [periplasm] | several | - | NRG857_01310 or NRG857_04245 or NRG857_06915 or NRG857_11240 | -
Nickel transport via diffusion (extracellular to periplasm) | nickel [extracellular] <=> nickel [periplasm] | several | - | NRG857_01310 or NRG857_04245 or NRG857_06915 or NRG857_11240 | -
NMN transport via diffusion (extracellular to periplasm) | NMN [extracellular] <=> NMN [periplasm] | several | - | NRG857_01310 or NRG857_04245 or NRG857_06915 or NRG857_11240 | -
Nitrite transport via diffusion (extracellular to periplasm) | Nitrite [extracellular] <=> Nitrite [periplasm] | several | - | NRG857_01310 or NRG857_04245 or NRG857_06915 or NRG857_11240 | -
Nitrate transport via diffusion (extracellular to periplasm) | Nitrate [extracellular] <=> Nitrate [periplasm] | several | - | NRG857_06915 or NRG857_01310 or NRG857_04245 or NRG857_11240 | -
Nitric oxide transport via diffusion (extracellular to periplasm) | Nitric oxide [extracellular] <=> Nitric oxide [periplasm] | several | - | NRG857_01310 or NRG857_04245 or NRG857_06915 or NRG857_11240 | -
Superoxide anion transport via diffusion (extracellular to periplasm) | Superoxide anion [extracellular] <=> Superoxide anion [periplasm] | several | - | NRG857_06915 or NRG857_11240 or NRG857_01310 or NRG857_04245 | -
Oxygen transport via diffusion (extracellular to periplasm) | O2 [extracellular] <=> O2 [periplasm] | several | - | NRG857_01310 or NRG857_04245 or NRG857_06915 or NRG857_11240 | -
Octanoate transport via diffusion (extracellular to periplasm) | octanoate (n-C8:0) [extracellular] <=> octanoate (n-C8:0) [periplasm] | several | - | NRG857_01310 or NRG857_04245 or NRG857_06915 or NRG857_11240 | -
Ornithine transport via diffusion (extracellular to periplasm) | Ornithine [extracellular] <=> Ornithine [periplasm] | several | - | NRG857_01310 or NRG857_04245 or NRG857_06915 or NRG857_11240 | -
Orotate transport via diffusion (extracellular to periplasm) | Orotate [extracellular] <=> Orotate [periplasm] | several | - | NRG857_11240 or NRG857_06915 or NRG857_04245 or NRG857_01310 | -
Phenethylacetaldehyde transport via diffusion (extracellular to periplasm) | Phenylacetaldehyde [extracellular] <=> Phenylacetaldehyde [periplasm] | several | - | NRG857_01310 or NRG857_04245 or NRG857_06915 or NRG857_11240 | -
Phenethylamine transport via diffusion (extracellular to periplasm) | Phenethylamine [extracellular] <=> Phenethylamine [periplasm] | several | - | NRG857_01310 or NRG857_04245 or NRG857_06915 or NRG857_11240 | -
L-phenylalanine transport via diffusion (extracellular to periplasm) | L-Phenylalanine [extracellular] <=> L-Phenylalanine [periplasm] | several | - | NRG857_01310 or NRG857_04245 or NRG857_06915 or NRG857_11240 | -
Phosphate transport via diffusion (extracellular to periplasm) | Phosphate [extracellular] <=> Phosphate [periplasm] | several | - | NRG857_01310 or NRG857_04245 or NRG857_06915 or NRG857_11240 | -
Pantothenate transport via diffusion (extracellular to periplasm) | (R)-Pantothenate [extracellular] <=> (R)-Pantothenate [periplasm] | several | - | NRG857_01310 or NRG857_04245 or NRG857_06915 or NRG857_11240 | -
Propanal transport via diffusion (extracellular to periplasm) | Propanal [extracellular] <=> Propanal [periplasm] | several | - | NRG857_01310 or NRG857_04245 or NRG857_06915 or NRG857_11240 | -
Propionate transport via diffusion | Propionate (n-C3:0) [extracellular] <=> Propionate (n-C3:0) [periplasm] | several | - | NRG857_06915 or NRG857_04245 or NRG857_11240 or NRG857_01310 | -
3-phenylpropionate transport via diffusion (extracellular to periplasm) | Phenylpropanoate [extracellular] <=> Phenylpropanoate [periplasm] | several | - | NRG857_01310 or NRG857_04245 or NRG857_06915 or NRG857_11240 | -
Phosphonate transport via diffusion (extracellular to periplasm) | Phosphonate [extracellular] <=> Phosphonate [periplasm] | several | - | NRG857_01310 or NRG857_04245 or NRG857_06915 or NRG857_11240 | -
L-Prolinylglycine transport via diffusion (extracellular to periplasm) | L-Prolinylglycine [extracellular] <=> L-Prolinylglycine [periplasm] | several | - | NRG857_01310 or NRG857_04245 or NRG857_06915 or NRG857_11240 | -
L-proline transport via diffusion (extracellular to periplasm) | L-Proline [extracellular] <=> L-Proline [periplasm] | several | - | NRG857_06915 or NRG857_11240 or NRG857_01310 or NRG857_04245 | -
Psicoselysine transporter via diffusion (extracellular) | psicoselysine [extracellular] <=> psicoselysine [periplasm] | several | - | NRG857_11240 or NRG857_06915 or NRG857_01310 or NRG857_04245 | -
Phospho-L-serine transport via diffusion (extracellular to periplasm) | O-Phospho-L-serine [extracellular] <=> O-Phospho-L-serine [periplasm] | several | - | NRG857_01310 or NRG857_04245 or NRG857_06915 or NRG857_11240 | -
Putrescine transport via diffusion (extracellular to periplasm) | Putrescine [extracellular] <=> Putrescine [periplasm] | several | - | NRG857_01310 or NRG857_04245 or NRG857_06915 or NRG857_11240 | -
Pyridoxamine transport via diffusion (extracellular) | Pyridoxamine [extracellular] <=> Pyridoxamine [periplasm] | several | - | NRG857_11240 or NRG857_04245 or NRG857_06915 or NRG857_01310 | -
Pyridoxine transport via diffusion (extracellular) | Pyridoxine [extracellular] <=> Pyridoxine [periplasm] | several | - | NRG857_11240 or NRG857_04245 or NRG857_06915 or NRG857_01310 | -
Pyridoxal transport via diffusion (extracellular) | Pyridoxal [extracellular] <=> Pyridoxal [periplasm] | several | - | NRG857_11240 or NRG857_04245 or NRG857_06915 or NRG857_01310 | -
Pyruvate transport via diffusion (extracellular to periplasm) | Pyruvate [extracellular] <=> Pyruvate [periplasm] | several | - | NRG857_01310 or NRG857_04245 or NRG857_06915 or NRG857_11240 | -
Quinate transport via diffusion (extracellular to periplasm) | Quinate [extracellular] <=> Quinate [periplasm] | several | - | NRG857_11240 or NRG857_06915 or NRG857_01310 or NRG857_04245 | -
Ribose 5-phosphate transport via diffusion (extracellular to periplasm) | alpha-D-Ribose 5-phosphate [extracellular] <=> alpha-D-Ribose 5-phosphate [periplasm] | several | - | NRG857_01310 or NRG857_04245 or NRG857_06915 or NRG857_11240 | -
Ribose transport via diffusion (extracellular to periplasm) | D-Ribose [extracellular] <=> D-Ribose [periplasm] | several | - | NRG857_01310 or NRG857_04245 or NRG857_06915 or NRG857_11240 | -
L-rhamnose transport via diffusion (extracellular to periplasm) | L-Rhamnose [extracellular] <=> L-Rhamnose [periplasm] | several | - | NRG857_11240 or NRG857_01310 or NRG857_04245 or NRG857_06915 | -
D-sorbitol transport via diffusion (extracellular to periplasm) | D-Sorbitol [extracellular] <=> D-Sorbitol [periplasm] | several | - | NRG857_01310 or NRG857_04245 or NRG857_06915 or NRG857_11240 | -
Selenate transport via diffusion (extracellular to periplasm) | Selenate [extracellular] <=> Selenate [periplasm] | several | - | NRG857_06915 or NRG857_04245 or NRG857_11240 or NRG857_01310 | -
L-serine transport via diffusion (extracellular to periplasm) | L-Serine [extracellular] <=> L-Serine [periplasm] | several | - | NRG857_01310 or NRG857_04245 or NRG857_06915 or NRG857_11240 | -
Shikimate transport via diffusion (extracellular to periplasm) | Shikimate [extracellular] <=> Shikimate [periplasm] | several | - | NRG857_01310 or NRG857_04245 or NRG857_06915 or NRG857_11240 | -
Selenite transport via diffusion (extracellular to periplasm) | selenite [extracellular] <=> selenite [periplasm] | several | - | NRG857_06915 or NRG857_04245 or NRG857_11240 or NRG857_01310 | -
SO2 transport via diffusion (extracellular to periplasm) | sulfur dioxide [extracellular] <=> sulfur dioxide [periplasm] | several | - | NRG857_01310 or NRG857_04245 or NRG857_06915 or NRG857_11240 | -
Sulfite transport via diffusion (extracellular to periplasm) | Sulfite [extracellular] <=> Sulfite [periplasm] | several | - | NRG857_01310 or NRG857_04245 or NRG857_06915 or NRG857_11240 | -
Sulfate transport via diffusion (extracellular to periplasm) | Sulfate [extracellular] <=> Sulfate [periplasm] | several | - | NRG857_01310 or NRG857_04245 or NRG857_06915 or NRG857_11240 | -
Spermidine transport via diffusion (extracellular to periplasm) | Spermidine [extracellular] <=> Spermidine [periplasm] | several | - | NRG857_01310 or NRG857_04245 or NRG857_06915 or NRG857_11240 | -
Succinate transport via diffusion (extracellular to periplasm) | Succinate [extracellular] <=> Succinate [periplasm] | several | - | NRG857_01310 or NRG857_04245 or NRG857_06915 or NRG857_11240 | -
Sucrose transport transport via diffusion (extracellular to periplasm) | Sucrose [extracellular] <=> Sucrose [periplasm] | several | - | NRG857_01310 or NRG857_04245 or NRG857_06915 or NRG857_11240 | -
Sulfoaceate transport via diffusion (extracellular to periplasm) | sulfoacetate [extracellular] <=> sulfoacetate [periplasm] | several | - | NRG857_06915 or NRG857_11240 or NRG857_01310 or NRG857_04245 | -
D-tartrate transport via diffusion (extracellular to periplasm) | D-tartrate [extracellular] <=> D-tartrate [periplasm] | several | - | NRG857_06915 or NRG857_11240 or NRG857_01310 or NRG857_04245 | -
Tartrate transport via diffusion (extracellular to periplasm) | L-tartrate [extracellular] <=> L-tartrate [periplasm] | several | - | NRG857_01310 or NRG857_04245 or NRG857_06915 or NRG857_11240 | -
Taurine transport via diffusion (extracellular to periplasm) | Taurine [extracellular] <=> Taurine [periplasm] | several | - | NRG857_01310 or NRG857_04245 or NRG857_06915 or NRG857_11240 | -
Thiocyanate transport via diffusion (extracellular to periplasm) | Thiocyanate [extracellular] <=> Thiocyanate [periplasm] | several | - | NRG857_01310 or NRG857_04245 or NRG857_06915 or NRG857_11240 | -
Thymidine transport via diffusion (extracellular to periplasm) | Thymidine [extracellular] <=> Thymidine [periplasm] | several | - | NRG857_01310 or NRG857_04245 or NRG857_06915 or NRG857_11240 | -
Thiamine transport via diffusion (extracellular to periplasm) | Thiamin [extracellular] <=> Thiamin [periplasm] | several | - | NRG857_01310 or NRG857_04245 or NRG857_06915 or NRG857_11240 | -
Phospho-L-threonine transport via diffusion (extracellular to periplasm) | L-Threonine O-3-phosphate [extracellular] <=> L-Threonine O-3-phosphate [periplasm] | several | - | NRG857_01310 or NRG857_04245 or NRG857_06915 or NRG857_11240 | -
L-threonine transport via diffusion (extracellular to periplasm) | L-Threonine [extracellular] <=> L-Threonine [periplasm] | several | - | NRG857_01310 or NRG857_04245 or NRG857_06915 or NRG857_11240 | -
Thymine transport via diffusion (extracellular to periplasm) | Thymine [extracellular] <=> Thymine [periplasm] | several | - | NRG857_04245 or NRG857_06915 or NRG857_11240 or NRG857_01310 | -
Trimethylamine N-oxide transport via diffusion (extracellular to periplasm) | Trimethylamine N-oxide [extracellular] <=> Trimethylamine N-oxide [periplasm] | several | - | NRG857_01310 or NRG857_04245 or NRG857_06915 or NRG857_11240 | -
Trimethylamine transport via diffusion (extracellular to periplasm) | trimethylamine [extracellular] <=> trimethylamine [periplasm] | several | - | NRG857_01310 or NRG857_04245 or NRG857_06915 or NRG857_11240 | -
Trehalose transport via diffusion (extracellular to periplasm) | Trehalose [extracellular] <=> Trehalose [periplasm] | several | - | NRG857_01310 or NRG857_04245 or NRG857_06915 or NRG857_11240 | -
L-tryptophan transport via diffusion (extracellular to periplasm) | L-Tryptophan [extracellular] <=> L-Tryptophan [periplasm] | several | - | NRG857_01310 or NRG857_04245 or NRG857_06915 or NRG857_11240 | -
Thiosulfate transport via diffusion (extracellular to periplasm) | Thiosulfate [extracellular] <=> Thiosulfate [periplasm] | several | - | NRG857_01310 or NRG857_04245 or NRG857_06915 or NRG857_11240 | -
Tetracycline transport via diffusion (extracellular to periplasm) | tetracycline [extracellular] <=> tetracycline [periplasm] | several | - | NRG857_06915 or NRG857_11240 or NRG857_04245 or NRG857_01310 | -
Tungstate transport via diffusion (extracellular to periplasm) | tungstate [extracellular] <=> tungstate [periplasm] | several | - | NRG857_11240 or NRG857_06915 or NRG857_01310 or NRG857_04245 | -
Tyramine transport via diffusion (extracellular to periplasm) | Tyramine [extracellular] <=> Tyramine [periplasm] | several | - | NRG857_01310 or NRG857_04245 or NRG857_06915 or NRG857_11240 | -
Phopho-L-tyrosine transport via diffusion (extracellular to periplasm) | Phosphotyrosine [extracellular] <=> Phosphotyrosine [periplasm] | several | - | NRG857_11240 or NRG857_01310 or NRG857_04245 or NRG857_06915 | -
L-tyrosine transport via diffusion (extracellular to periplasm) | L-Tyrosine [extracellular] <=> L-Tyrosine [periplasm] | several | - | NRG857_01310 or NRG857_04245 or NRG857_06915 or NRG857_11240 | -
UDP-N-acetyl-D-glucosamine transport via diffusion (extracellular to periplasm) | UDP-N-acetyl-D-glucosamine [extracellular] <=> UDP-N-acetyl-D-glucosamine [periplasm] | several | - | NRG857_01310 or NRG857_04245 or NRG857_06915 or NRG857_11240 | -
UDP-N-acetyl-D-galactosamine transport via diffusion (extracellular to periplasm) | UDP-N-acetyl-D-galactosamine [extracellular] <=> UDP-N-acetyl-D-galactosamine [periplasm] | several | - | NRG857_01310 or NRG857_04245 or NRG857_06915 or NRG857_11240 | -
UDPgalactose transport via diffusion (extracellular to periplasm) | UDPgalactose [extracellular] <=> UDPgalactose [periplasm] | several | - | NRG857_01310 or NRG857_04245 or NRG857_06915 or NRG857_11240 | -
UDP-D-glucuronate transport via diffusion (extracellular to periplasm) | UDP-D-glucuronate [extracellular] <=> UDP-D-glucuronate [periplasm] | several | - | NRG857_01310 or NRG857_04245 or NRG857_06915 or NRG857_11240 | -
UDPglucose transport via diffusion (extracellular to periplasm) | UDPglucose [extracellular] <=> UDPglucose [periplasm] | several | - | NRG857_01310 or NRG857_04245 or NRG857_06915 or NRG857_11240 | -
UMP transport via diffusion (extracellular to periplasm) | UMP [extracellular] <=> UMP [periplasm] | several | - | NRG857_04245 or NRG857_06915 or NRG857_11240 or NRG857_01310 | -
Uracil transport via diffusion (extracellular to periplasm) | Uracil [extracellular] <=> Uracil [periplasm] | several | - | NRG857_01310 or NRG857_04245 or NRG857_06915 or NRG857_11240 | -
Urea transport via diffusion (extracellular to periplasm) | Urea [extracellular] <=> Urea [periplasm] | several | - | NRG857_01310 or NRG857_04245 or NRG857_06915 or NRG857_11240 | -
L-valine transport via diffusion (extracellular to periplasm) | L-Valine [extracellular] <=> L-Valine [periplasm] | several | - | NRG857_01310 or NRG857_04245 or NRG857_06915 or NRG857_11240 | -
Xanthine transport via diffusion (extracellular to periplasm) | Xanthine [extracellular] <=> Xanthine [periplasm] | several | - | NRG857_01310 or NRG857_04245 or NRG857_06915 or NRG857_11240 | -
XMP transport via diffusion (extracellular to periplasm) | Xanthosine 5'-phosphate [extracellular] <=> Xanthosine 5'-phosphate [periplasm] | several | - | NRG857_01310 or NRG857_04245 or NRG857_06915 or NRG857_11240 | -
Xanthosine transport via diffusion (extracellular to periplasm) | Xanthosine [extracellular] <=> Xanthosine [periplasm] | several | - | NRG857_01310 or NRG857_04245 or NRG857_06915 or NRG857_11240 | -
L-xylulose transport via diffusion (extracellular to periplasm) | L-Xylulose [extracellular] <=> L-Xylulose [periplasm] | several | - | NRG857_01310 or NRG857_04245 or NRG857_06915 or NRG857_11240 | -
D-xylose transport via diffusion (extracellular to periplasm) | D-Xylose [extracellular] <=> D-Xylose [periplasm] | several | - | NRG857_01310 or NRG857_04245 or NRG857_06915 or NRG857_11240 | -
Zinc (Zn+2) transport via diffusion (extracellular to periplasm) | Zinc [extracellular] <=> Zinc [periplasm] | several | - | NRG857_01310 or NRG857_04245 or NRG857_06915 or NRG857_11240 | -
D-arabinose transport via diffusion (extracellular to periplasm) | D-Arabinose [extracellular] <=> D-Arabinose [periplasm] | several | - | NRG857_01310 or NRG857_04245 or NRG857_06915 or NRG857_11240 | -